Squalene and cholesterol synthesis in an organism or community that the file does not name
Subsystem of Skeletal Muscle ['T1(81384)'] (ACabbia/tissueModels-distance), a genome-scale metabolic model of an organism or community that the file does not name. It holds 4 reactions and 4 genes.
The model file names no subsystems; reactions are grouped by the subsystem or pathway that their identifiers have in BiGG, VMH, KEGG or MetaCyc, so a group may be only a fragment of its pathway.

- desmosterol + H+ + NADPH(4-) -> cholesterol + NADP(3-) in the endoplasmic reticulum. Desmosterol reductase, encoded by HGNC:2859.
- ATP(4-) + (R)-mevalonate -> (R)-5-phosphonatomevalonate(3-) + ADP(3-) + H+ in the cytoplasm. mevalonate kinase (atp) cytosol, encoded by HGNC:7530.
- (R)-5-phosphonatomevalonate(3-) + ATP(4-) -> (R)-5-diphosphomevalonic acid + ADP(3-) in the cytoplasm. phosphomevalonate kinase, cytosol, encoded by HGNC:9141.
- (R)-5-diphosphomevalonic acid + ATP(4-) -> ADP(3-) + CO2 + isopentenyl diphosphate(3-) + phosphate in the cytoplasm. diphosphomevalonate decarboxylase, cytosol, encoded by HGNC:7529.

Genes: HGNC:7529, HGNC:2859, HGNC:7530, HGNC:9141